One subsystem of AGORA2 Clostridium tyrobutyricum DSM 2637, a genome-scale metabolic model of Clostridium tyrobutyricum DSM 2637, version 2.01: 18 reactions and 10 genes.

- Citrate <-> cis-Aconitate + H2O in the cytosol. aconitase (half-reaction A, Citrate hydro-lyase) (EC 4.2.1.3), encoded by unknown gene and g.207086.CDS.2719.
- cis-Aconitate + H2O <-> Isocitrate in the cytosol. aconitase (half-reaction B, Isocitrate hydro-lyase) (EC 4.2.1.3), encoded by unknown gene and g.207086.CDS.2719.
- Isocitrate + NAD+ <-> 2-Oxoglutarate + CO2 + NADH in the cytosol. isocitrate dehydrogenase NAD (EC 1.1.1.41), encoded by 1121342.4.953_8.peg.
- 2-Oxoglutarate + H+ + Thiamine diphosphate -> 3-Carboxy-1-hydroxypropyl-ThPP + CO2 in the cytosol. 2-oxoglutarate dehydrogenase (EC 1.2.4.2), encoded by 1121342.4.2958_13.peg.
- 3-Carboxy-1-hydroxypropyl-ThPP + lipoamide <-> S-Succinyldihydrolipoamide + Thiamine diphosphate in the cytosol. 3-Carboxy-1-hydroxypropyl-ThPP:lipoamide (EC 1.2.4.2), encoded by 1121342.4.2958_13.peg.
- FADH2 + Ubiquinone-8 <-> FAD + Ubiquinol-8 in the cytosol. succinate dehyrdogenase (EC 1.3.99.1), no gene assigned.
- dihydrolipoamide + Succinyl-CoA -> S-Succinyldihydrolipoamide + CoA in the cytosol. succinyl-CoA:enzyme N6-(dihydrolipoyl)lysine S-succinyltransferase, irreversible, encoded by 1121342.4.2958_13.peg.
- Fumarate + Menaquinol 8 -> Menaquinone 8 + Succinate in the cytosol. fumarate reductase (EC 1.3.99.1), no gene assigned.
- FAD + Succinate <-> FADH2 + Fumarate in the cytosol. succinate dehydrogenase (EC 1.3.5.2), no gene assigned.
- 2-Demethylmenaquinol 8 + Fumarate -> 2-Demethylmenaquinone 8 + Succinate in the cytosol. fumarate reductase (EC 1.3.99.1), no gene assigned.
- Ubiquinone-8 + Succinate -> Fumarate + Ubiquinol-8 in the cytosol. succinate dehydrogenase (irreversible) (EC 1.3.5.2), no gene assigned.
- Fumarate + Ubiquinol-8 -> Ubiquinone-8 + Succinate in the cytosol. fumarate reductase (EC 1.3.99.1), no gene assigned.
- Fumarate + H2O <-> L-malate in the cytosol. Fumarase (EC 4.2.1.2), encoded by 1121342.4.2227_36.peg.
- L-malate + NAD+ <-> H+ + NADH + Oxaloacetate in the cytosol. Malate Dehydrogenase (EC 1.1.1.299, 1.1.1.37), encoded by 1121342.4.1636_38.peg.
- ITP(3-) + Oxaloacetate -> CO2 + IDP(3-) + Phosphoenolpyruvate in the cytosol. ITP oxaloacetate carboxy lyase adding ITP phosphoenolpyruvate forming, irreversible, encoded by g.207086.CDS.1895 or g.207086.CDS.204.
- ATP + Oxaloacetate -> ADP + CO2 + Phosphoenolpyruvate in the cytosol. phosphoenolpyruvate carboxykinase (EC 4.1.1.49), encoded by 1121342.4.2372_20.peg.
- L-malate + NAD+ -> CO2 + NADH + Pyruvate in the cytosol. malic enzyme (NAD) (EC 1.1.1.38), encoded by g.207086.CDS.2409.
- ATP + Bicarbonate + Pyruvate -> ADP + H+ + Oxaloacetate + phosphate in the cytosol. pyruvate carboxylase (EC 6.4.1.1), encoded by g.207086.CDS.806.

Subsystem: Citric acid cycle